Pathway: Biosynthesis of vancomycin group antibiotics - Nocardioides sp. LMS-CY
KEGG pathway nocl01055
Organism: Nocardioides sp. LMS-CY (Prokaryotes > Bacteria > Actinomycetota > Nocardioides)
Genes are placed on KEGG's reference pathway by orthology. The organism may not use every step.
Only part of this genome's gene assignments is listed here.
Class: Metabolism > Metabolism of terpenoids and polyketides

[Reactions]
dTDP-glucose => dTDP-4-oxo-6-deoxy-D-glucose. dTDP-glucose <=> dTDP-4-oxo-6-deoxy-D-glucose + H2O (R06513, EC 4.2.1.46). Catalysed by dTDP-glucose 4,6-dehydratase: rfbB (KM427_22640).
